# Histidine metabolism - Bifidobacterium longum subsp. infantis 157F
KEGG pathway blf00340
Organism: Bifidobacterium longum subsp. infantis 157F (Prokaryotes > Bacteria > Actinomycetota > Bifidobacterium)
The steps and any description are KEGG's general ones. This genome's genes are matched to them by orthology.
Class: Metabolism > Amino acid metabolism

[Histidine biosynthesis, PRPP => histidine (module M00026, partly present)]
(1) 5-Phospho-alpha-D-ribose 1-diphosphate <=> 1-(5-Phospho-D-ribosyl)-ATP. 1-(5-Phospho-D-ribosyl)-ATP + Diphosphate <=> ATP + 5-Phospho-alpha-D-ribose 1-diphosphate (R01071, EC 2.4.2.17). Catalysed by ATP phosphoribosyltransferase: BLIF_0997.
(2) 1-(5-Phospho-D-ribosyl)-ATP => Phosphoribosyl-AMP. 1-(5-Phospho-D-ribosyl)-ATP + H2O <=> Phosphoribosyl-AMP + Diphosphate (R04035, EC 3.6.1.31). Catalysed by phosphoribosyl-ATP pyrophosphohydrolase: BLIF_0996.
(3) Phosphoribosyl-AMP => 5-(5-Phospho-D-ribosylaminoformimino)-1-(5-phosphoribosyl)-imidazole-4-carboxamide. Phosphoribosyl-AMP + H2O <=> 5-(5-Phospho-D-ribosylaminoformimino)-1-(5-phosphoribosyl)-imidazole-4-carboxamide (R04037, EC 3.5.4.19). Catalysed by phosphoribosyl-AMP cyclohydrolase: BLIF_1115.
(4) 5-(5-Phospho-D-ribosylaminoformimino)-1-(5-phosphoribosyl)-imidazole-4-carboxamide <=> N-(5'-Phospho-D-1'-ribulosylformimino)-5-amino-1-(5''-phospho-D-ribosyl)-4-imidazolecarboxamide (R04640, EC 5.3.1.16). Catalysed by phosphoribosyl isomerase A: BLIF_1347.
(5) N-(5'-Phospho-D-1'-ribulosylformimino)-5-amino-1-(5''-phospho-D-ribosyl)-4-imidazolecarboxamide => D-erythro-1-(Imidazol-4-yl)glycerol 3-phosphate. N-(5'-Phospho-D-1'-ribulosylformimino)-5-amino-1-(5''-phospho-D-ribosyl)-4-imidazolecarboxamide + L-Glutamine <=> D-erythro-1-(Imidazol-4-yl)glycerol 3-phosphate + 1-(5'-Phosphoribosyl)-5-amino-4-imidazolecarboxamide + L-Glutamate (R04558, EC 4.3.2.10). Catalysed by imidazole glycerol-phosphate synthase subunit HisF: BLIF_1116; imidazole glycerol-phosphate synthase subunit HisH: BLIF_1348.
(6) D-erythro-1-(Imidazol-4-yl)glycerol 3-phosphate => 3-(Imidazol-4-yl)-2-oxopropyl phosphate. D-erythro-1-(Imidazol-4-yl)glycerol 3-phosphate <=> 3-(Imidazol-4-yl)-2-oxopropyl phosphate + H2O (R03457, EC 4.2.1.19). Catalysed by imidazoleglycerol-phosphate dehydratase: BLIF_1350.
(7) 3-(Imidazol-4-yl)-2-oxopropyl phosphate <=> L-Histidinol phosphate. L-Histidinol phosphate + 2-Oxoglutarate <=> 3-(Imidazol-4-yl)-2-oxopropyl phosphate + L-Glutamate (R03243, EC 2.6.1.9). Catalysed by histidinol-phosphate aminotransferase: BLIF_1351.
(8) L-Histidinol phosphate => L-Histidinol. Reaction R03013. No gene is listed for this step.
(9) L-Histidinol => L-Histidinal. L-Histidinol + NAD+ <=> L-Histidinal + NADH + H+ (R03012, EC 1.1.1.23). Catalysed by histidinol dehydrogenase: BLIF_1352.
(10) L-Histidinal => L-Histidine. L-Histidinal + H2O + NAD+ <=> L-Histidine + NADH + H+ (R01163, EC 1.1.1.23). Catalysed by histidinol dehydrogenase: BLIF_1352.

[Further reactions]
  L-Histidine => Urocanate. L-Histidine <=> Urocanate + Ammonia (R01168, EC 4.3.1.3). Catalysed by histidine ammonia-lyase: BLIF_1860.
  L-Glutamate + L-Cysteine => gamma-L-Glutamyl-L-cysteine. ATP + L-Glutamate + L-Cysteine <=> ADP + Orthophosphate + gamma-L-Glutamyl-L-cysteine (R00894, EC 6.3.2.2). Catalysed by glutamate---cysteine ligase: BLIF_1563.
  Imidazole-4-acetaldehyde => Imidazole-4-acetate. Imidazole-4-acetaldehyde + NAD+ + H2O <=> Imidazole-4-acetate + NADH + H+ (R04065, EC 1.2.1.3). Catalysed by aldehyde dehydrogenase (NAD+): BLIF_0505.
